Path2Models BMID000000140248: D-Glutamine and D-glutamate metabolism
Organism: Streptomyces coelicolor (strain ATCC BAA-471 / A3(2) / M145)
7 reactions and 19 genes.
The model assigns no subsystems; reactions are grouped by the KEGG pathway of their KEGG reaction, so a group may be only a fragment of its pathway. Arrows are two-way because the pipeline did not curate directions.

1. L-Glutamine amidohydrolase, EC 1.4.1.13, 1.4.7.1, 3.5.1.2, 3.5.1.38, 4.3.3.6, 6.3.5.4, 6.3.5.5
   H2O + L-glutamine zwitterion <=> NH4(+) + L-glutamate  (intracellular)
   Genes: SCO7049 or SCO1613 or SCO2198 or SCO2210 or SCO2241 or SCO6962 or MetaCyc_SCO7049_MONOMER

2. L-glutamate:NAD+ oxidoreductase (deaminating), EC 1.4.1.2, 1.4.1.3, 1.4.1.4
   H2O + NAD(+) + L-glutamate <=> H(+) + NADH(2-) + NH4(+) + 2-oxoglutarate  (intracellular)
   Genes: SCO2999 or SCO4683 or SCO1977 or SCO2025 or SCO2026

3. L-Glutamate:NADP+ oxidoreductase (deaminating), EC 1.4.1.13, 1.4.1.2, 1.4.1.3, 1.4.1.4
   H2O + NADP(+) + L-glutamate <=> H(+) + NH4(+) + 2-oxoglutarate + NADPH  (intracellular)
   Genes: SCO4683 or SCO1977 or SCO2025 or SCO2026 or SCO2999 or MetaCyc_SCO4683_MONOMER

4. D-Glutamine amidohydrolase, EC 3.5.1.2, 3.5.1.35, 3.5.1.38
   NH4(+) + D-glutamate <=> D-glutamine + H2O  (intracellular)
   Genes: SCO7049

5. glutamate racemase, EC 5.1.1.3
   L-glutamate <=> D-glutamate  (intracellular)
   Genes: SCO1018 or MetaCyc_SCO1018_MONOMER

6. UDP-N-acetylmuramoyl-L-alanine:D-glutamate ligase(ADP-forming), EC 6.3.2.9
   H(+) + ADP + phosphate + UDP-N-acetylmuramoyl-L-alanyl-D-glutamate(4-) <=> UDP-N-acetylmuramoyl-L-alaninate(3-) + ATP + D-glutamate  (intracellular)
   Genes: SCO2086 or MetaCyc_SCO2086_MONOMER

7. UDP-N-acetylmuramate:L-alanine ligase (ADP-forming), EC 6.3.2.8
   H(+) + UDP-N-acetylmuramoyl-L-alaninate(3-) + ADP + phosphate <=> ATP + L-alanine zwitterion + UDP-N-acetyl-alpha-D-muramate  (intracellular)
   Genes: SCO6060 or MetaCyc_SCO6060_MONOMER